Published model iBsu1103: Nicotinate and nicotinamide metabolism
Organism: an organism that the file does not name
13 reactions and 13 genes.
The model file names no subsystems; reactions are grouped by the subsystem or pathway that their identifiers have in BiGG, VMH, KEGG or MetaCyc, so a group may be only a fragment of its pathway.

reaction | equation | compartment | EC | gene rule | PMID
rxn00105: ATP:nicotinamide-nucleotide adenylyltransferase | ATP + Nicotinamide ribonucleotide ⇌ NAD + PPi | cytosol | 2.7.7.1, 2.7.7.18 | peg.2567 [peg_DOT_2567] | -
rxn00338: L-aspartate oxidase | O2 + L-Aspartate → H2O2 + H+ + Iminoaspartate | cytosol | 1.4.3.16 | peg.2790 [peg_DOT_2790] | -
rxn02988: quinolinate synthase | Glycerone-phosphate + Iminoaspartate → 2 H2O + Phosphate + H+ + Quinolinate | cytosol | 2.5.1.72 | peg.2788 [peg_DOT_2788] | -
rxn02402: Nicotinate-nucleotide:pyrophosphate phosphoribosyltransferase | 2 H+ + PRPP + Quinolinate → CO2 + PPi + Nicotinate ribonucleotide | cytosol | 2.4.2.19 | peg.2789 [peg_DOT_2789] | -
rxn02155: ATP:nicotinamide-nucleotide adenylyltransferase | ATP + Nicotinate ribonucleotide ⇌ PPi + Deamido-NAD | cytosol | 2.7.7.1, 2.7.7.18 | peg.2567 [peg_DOT_2567] | -
rxn00138: Deamino-NAD+:ammonia ligase (AMP-forming) | ATP + NH3 + Deamido-NAD → NAD + PPi + AMP | cytosol | 6.3.1.5, 6.3.5.1 | peg.314 [peg_DOT_314] | -
rxn01265: Nicotinate D-ribonucleotide:pyrophosphate phosphoribosyltransferase | PPi + Nicotinate ribonucleotide ⇌ H+ + PRPP + Niacin | cytosol | 2.4.2.11 | peg.3178 [peg_DOT_3178] | -
rxn01647: Nicotinate D-ribonucleoside:orthophosphate ribosyltransferase | Phosphate + Nicotinate D-ribonucleoside ⇌ Niacin + Ribose 1-phosphate | cytosol | 2.4.2.1 | peg.2354 [peg_DOT_2354] or peg.1967 [peg_DOT_1967] | -
rxn01646: N-Ribosylnicotinamide:orthophosphate ribosyltransferase | Phosphate + N-Ribosylnicotinamide ⇌ Nicotinamide + Ribose 1-phosphate | cytosol | 2.4.2.1 | peg.2354 [peg_DOT_2354] or peg.1967 [peg_DOT_1967] | -
rxn00938: Nicotinamide amidohydrolase | H2O + Nicotinamide → NH3 + Niacin | cytosol | 3.5.1.19, 3.5.1.4 | peg.3179 [peg_DOT_3179] or peg.17 [peg_DOT_17] | -
rxn02400: Nicotinate D-ribonucleotide phosphohydrolase | H2O + Nicotinate ribonucleotide → Phosphate + H+ + Nicotinate D-ribonucleoside | cytosol | 3.1.3.5 | peg.784 [peg_DOT_784] or peg.733 [peg_DOT_733] | -
rxn00077: ATP:NAD+ 2'-phosphotransferase | ATP + NAD ⇌ NADP + ADP | cytosol | 2.7.1.23 | peg.1162 [peg_DOT_1162] | -
rxn01670: Nicotinamide ribonucleotide phosphohydrolase | H2O + Nicotinamide ribonucleotide → Phosphate + H+ + N-Ribosylnicotinamide | cytosol | 3.1.3.5 | peg.784 [peg_DOT_784] or peg.733 [peg_DOT_733] | -